160491.19 (emmamglass/Bacterial_Pathogens_GENRE_Database): D-Glutamine and D-glutamate metabolism
Organism: Streptococcus pyogenes str. Manfredo
3 reactions and 4 genes.
The model file names no subsystems; reactions are grouped by the subsystem or pathway that their identifiers have in BiGG, VMH, KEGG or MetaCyc, so a group may be only a fragment of its pathway.
Gene identifiers with a prefix, such as spf:SpyM51565, appear to be sequence matches in KEGG and can belong to other species.

1. UDP-N-acetylmuramate:L-alanine ligase (ADP-forming), EC 6.3.2.8
   UDP-MurNAc + ATP + L-Alanine → ADP + Phosphate + H+ + UDP-N-acetylmuramoyl-L-alanine  (cytosol)
   Genes: spf:SpyM51565 or metz:METMT2_0819

2. UDP-N-acetylmuramoyl-L-alanine:D-glutamate ligase(ADP-forming), EC 6.3.2.9
   UDP-N-acetylmuramoyl-L-alanine + D-Glutamate + ATP → UDP-N-acetylmuramoyl-L-alanyl-D-glutamate + ADP + Phosphate + H+  (cytosol)
   Genes: spf:SpyM50599

3. Glutamate Racemase, EC 5.1.1.3
   L-Glutamate ⇌ D-Glutamate  (cytosol)
   Genes: spm:spyM18_0411